# Cardiolipin Biosynthesis CL(i-12:0/i-19:0/a-25:0/a-25:0)[rac] (SMP0470860)

Organism: Homo sapiens
Category: Metabolite Pathway / Metabolic

## Description
Cardiolipin (CL) is an important component of the inner mitochondrial membrane where it constitutes about 20% of the total lipid composition. It is essential for the optimal function of numerous enzymes that are involved in mitochondrial energy metabolism (Wikipedia). Cardiolipin biosynthesis occurs mainly in the mitochondria, but there also exists an alternative synthesis route for CDP-diacylglycerol that takes place in the endoplasmic reticulum. This second route may supplement this pathway. All membrane-localized enzymes are coloured dark green in the image. First, dihydroxyacetone phosphate (or glycerone phosphate) from glycolysis is used by the cytosolic enzyme glycerol-3-phosphate dehydrogenase [NAD(+)] to synthesize sn-glycerol 3-phosphate. Second, the mitochondrial outer membrane enzyme glycerol-3-phosphate acyltransferase esterifies an acyl-group to the sn-1 position of sn-glycerol 3-phosphate to form 1-acyl-sn-glycerol 3-phosphate (lysophosphatidic acid or LPA). Third, the enzyme 1-acyl-sn-glycerol-3-phosphate acyltransferase converts LPA into phosphatidic acid (PA or 1,2-diacyl-sn-glycerol 3-phosphate) by esterifying an acyl-group to the sn-2 position of the glycerol backbone. PA is then transferred to the inner mitochondrial membrane to continue cardiolipin synthesis. Fourth, magnesium-dependent phosphatidate cytidylyltransferase catalyzes the conversion of PA into CDP-diacylglycerol. Fifth, CDP-diacylglycerol--glycerol-3-phosphate 3-phosphatidyltransferase synthesizes phosphatidylglycerophosphate (PGP). Sixth, phosphatidylglycerophosphatase and protein-tyrosine phosphatase dephosphorylates PGP to form phosphatidylglycerol (PG). Last, cardiolipin synthase catalyzes the synthesis of cardiolipin by transferring a phosphatidyl group from a second CDP-diacylglycerol to PG. It requires a divalent metal cation cofactor.

## References
PMID 16678169, PMID 21173190, PMID 22409430, PMID 18238778, PMID 16460752, PMID 24549054, PMID 7772607, PMID 14702039, PMID 17974005